Pathway: Purine metabolism - Candidatus Hodgkinia cicadicola Dsem
KEGG pathway hci00230
Organism: Candidatus Hodgkinia cicadicola Dsem (Prokaryotes > Bacteria > Alphaproteobacteria > Hodgkinia)
The steps and any description are KEGG's general ones. This genome's genes are matched to them by orthology.
Only part of this genome's gene assignments is listed here.
Class: Metabolism > Nucleotide metabolism

## Reactions
D-Ribose 5-phosphate => 5-Phospho-alpha-D-ribose 1-diphosphate. ATP + D-Ribose 5-phosphate <=> AMP + 5-Phospho-alpha-D-ribose 1-diphosphate (R01049, EC 2.7.6.1). Catalysed by ribose-phosphate pyrophosphokinase: prs (HCDSEM_095).

## Modules complete in this genome
PRPP biosynthesis, ribose-5P => PRPP (M00005)
